One subsystem of Rectum.out.p_ctg.gfa.seq.fa.len.circular.fa.160 (ParkinsonLab/ChickenGIT_modeling), a genome-scale metabolic model of an organism or community that the file does not name: 4 reactions and 1 gene.

1. D-fructose-1,6-bisphosphate D-glyceraldehyde-3-phosphate-lyase (glycerone-phosphate-forming), EC 4.1.2.13, 4.1.2.7
   D-fructose-1,6-bisphosphate <=> Glyceraldehyde3-phosphate + Glycerone-phosphate  (cytosol)
   Genes: Rectum_out_p_ctg_gfa_seq_fa_len_circular_999735_998815

2. Sedoheptulose 1,7-bisphosphate D-glyceraldehyde-3-phosphate-lyase, EC 4.1.2.13, 4.1.2.7
   Sedoheptulose 1,7-bisphosphate <=> Glycerone-phosphate + D-Erythrose4-phosphate  (cytosol)
   Genes: Rectum_out_p_ctg_gfa_seq_fa_len_circular_999735_998815

3. D-Fructose 1-phosphate D-glyceraldehyde-3-phosphate-lyase, EC 4.1.2.13, 4.1.2.7
   D-fructose-1-phosphate <=> Glycerone-phosphate + D-Glyceraldehyde  (cytosol)
   Genes: Rectum_out_p_ctg_gfa_seq_fa_len_circular_999735_998815

4. beta-D-fructose-1,6-bisphosphate D-glyceraldehyde-3-phosphate-lyase (glycerone-phosphate-forming), EC 4.1.2.13, 4.1.2.7
   1,6-di-O-phosphonato-beta-D-fructofuranose <=> Glyceraldehyde3-phosphate + Glycerone-phosphate  (cytosol)
   Genes: Rectum_out_p_ctg_gfa_seq_fa_len_circular_999735_998815

Subsystem: sedoheptulose bisphosphate bypass